A KEGG organism pathway
Organism: Lemur catta (Ring-tailed lemur) (Eukaryotes > Animals > Mammals > Primates) (part 5 of 15)
The steps and any description are KEGG's general ones. This genome's genes are matched to them by orthology.

Reaction sequence 46:
3) Precursor Z <=> Molybdopterin. Precursor Z + 2 Thiocarboxy-[sulfur-carrier protein] <=> Molybdopterin + 2 Sulfur-carrier protein (R09395, EC 2.8.1.12). Catalysed by molybdopterin synthase catalytic subunit: MOCS2 (123648110).
4) Molybdopterin <=> Adenylated molybdopterin. ATP + Molybdopterin <=> Diphosphate + Adenylated molybdopterin (R09726, EC 2.7.7.75). Catalysed by gephyrin: GPHN (123647727).
5) Adenylated molybdopterin <=> Molybdoenzyme molybdenum cofactor. Adenylated molybdopterin + Molybdate <=> Molybdoenzyme molybdenum cofactor + AMP + H2O (R09735, EC 2.10.1.1). Catalysed by gephyrin: GPHN.

Reaction sequence 47:
1) GMP <=> Guanosine. GMP + H2O <=> Guanosine + Orthophosphate (R01227, EC 3.1.3.5). Catalysed by 5'-nucleotidase: NT5M, NT5C1A, NT5C1B, NT5DC4, NT5C2, NT5C; 5'-nucleotidase: NT5E.
2) Guanosine <=> Guanine. Guanosine + Orthophosphate <=> Guanine + alpha-D-Ribose 1-phosphate (R02147, EC 2.4.2.1). Catalysed by purine-nucleoside phosphorylase: PNP; purine-nucleoside/S-methyl-5'-thioadenosine phosphorylase / adenosine deaminase: LACC1.
3) Guanine <=> Xanthine. Guanine + H2O <=> Xanthine + Ammonia (R01676, EC 3.5.4.3). Catalysed by guanine deaminase: GDA (123646690).
4) Xanthine <=> Urate. Reaction R02103 (XDH), as in step 7 of reaction sequence 18. Alternatively: Reaction R02107 (XDH), as in step 7 of reaction sequence 18.

Reaction sequence 48:
1) Progesterone <=> 11-Deoxycorticosterone. Progesterone + [Reduced NADPH---hemoprotein reductase] + Oxygen <=> 11-Deoxycorticosterone + [Oxidized NADPH---hemoprotein reductase] + H2O (R02213, EC 1.14.14.16). Catalysed by steroid 21-monooxygenase: 123631769.
2) 11-Deoxycorticosterone <=> Corticosterone. 11-Deoxycorticosterone + 2 Reduced ferredoxin + Oxygen + 2 H+ <=> Corticosterone + 2 Oxidized ferredoxin + H2O (R03851, EC 1.14.15.4). Catalysed by steroid 11beta-monooxygenase / corticosterone 18-monooxygenase: 123644516, 123644520.
3) Corticosterone <=> 18-Hydroxycorticosterone. Corticosterone + 2 Reduced adrenal ferredoxin + Oxygen + 2 H+ <=> 18-Hydroxycorticosterone + 2 Oxidized adrenal ferredoxin + H2O (R03262, EC 1.14.15.4, 1.14.15.5). Catalysed by steroid 11beta-monooxygenase / corticosterone 18-monooxygenase: 123644516, 123644520.
4) 18-Hydroxycorticosterone <=> Aldosterone. 18-Hydroxycorticosterone + Reduced adrenal ferredoxin + Oxygen <=> Aldosterone + Oxidized adrenal ferredoxin + 2 H2O (R03263, EC 1.14.15.4, 1.14.15.5). Catalysed by steroid 11beta-monooxygenase / corticosterone 18-monooxygenase: 123644516, 123644520.

Reaction sequence 49:
1) L-Tyrosine <=> 3-Iodo-L-tyrosine. Hydroiodic acid + 3-Iodo-L-tyrosine <=> Iodine + L-Tyrosine (R03539, EC 1.11.1.8). Catalysed by thyroid peroxidase: TPO (123636559).
2) 3-Iodo-L-tyrosine <=> 3,5-Diiodo-L-tyrosine. Hydroiodic acid + 3,5-Diiodo-L-tyrosine <=> 3-Iodo-L-tyrosine + Iodine (R03973, EC 1.11.1.8). Catalysed by thyroid peroxidase: TPO.
3) 3,5-Diiodo-L-tyrosine <=> Triiodothyronine. 3-Iodo-L-tyrosine + 3,5-Diiodo-L-tyrosine + Hydrogen peroxide <=> Triiodothyronine + Dehydroalanine + 2 H2O (R03953, EC 1.11.1.8). Catalysed by thyroid peroxidase: TPO.
4) From the product of step 2: 3,5-Diiodo-L-tyrosine <=> Thyroxine. 2 3,5-Diiodo-L-tyrosine + Hydrogen peroxide <=> Thyroxine + Dehydroalanine + 2 H2O (R03208, EC 1.11.1.8). Catalysed by thyroid peroxidase: TPO.

Reaction sequence 50:
1) L-Methionine <=> S-Adenosyl-L-methionine. Reaction R00177 (MAT2A, MAT2B, MAT1A), as in step 1 of reaction sequence 12.
2) S-Adenosyl-L-methionine <=> S-Adenosyl-L-homocysteine. S-Adenosyl-L-methionine + DNA cytosine <=> S-Adenosyl-L-homocysteine + 5-Methylcytosine in DNA (R04858, EC 2.1.1.37). Catalysed by DNA (cytosine-5)-methyltransferase 1: DNMT1 (123634986); DNA (cytosine-5)-methyltransferase 3: DNMT3A (123636676).
3) S-Adenosyl-L-homocysteine <=> L-Homocysteine. S-Adenosyl-L-homocysteine + H2O <=> Adenosine + L-Homocysteine (R00192, EC 3.13.2.1). Catalysed by adenosylhomocysteinase: AHCY (123622422), AHCYL1 (123635011), AHCYL2 (123647763).
4) L-Serine + L-Homocysteine <=> L-Cystathionine. L-Serine + L-Homocysteine <=> L-Cystathionine + H2O (R01290, EC 4.2.1.22). Catalysed by cystathionine beta-synthase: CBS (123630779).

Reaction sequence 51:
1) IMP <=> N6-(1,2-Dicarboxyethyl)-AMP. GTP + IMP + L-Aspartate <=> GDP + Orthophosphate + N6-(1,2-Dicarboxyethyl)-AMP (R01135, EC 6.3.4.4). Catalysed by adenylosuccinate synthase: ADSS2 (123627557), ADSS1 (123643806).
2) N6-(1,2-Dicarboxyethyl)-AMP <=> AMP. N6-(1,2-Dicarboxyethyl)-AMP <=> Fumarate + AMP (R01083, EC 4.3.2.2). Catalysed by adenylosuccinate lyase: ADSL.
3) AMP => ADP. ATP + AMP <=> 2 ADP (R00127, EC 2.7.4.3). Catalysed by adenylate kinase: 123635122, AK5 (123635497), AK4 (123635557), AK2 (123635814), 123636091, AK7 (123644852), AK1 (123646426), AK8 (123646563); adenylate kinase: AK6 (123648332); adenylate/nucleoside-diphosphate kinase: AK9. Alternatively: Nucleoside triphosphate + AMP <=> NDP + ADP (R00333, EC 2.7.4.10). Catalysed by nucleoside-triphosphate--adenylate kinase: AK3 (123646672).
4) ADP <=> ATP. ATP + NDP <=> ADP + Nucleoside triphosphate (R00331, EC 2.7.4.6). Catalysed by nucleoside-diphosphate kinase: 123620149, NME1, NME6, NME4, NME3, NME7; adenylate/nucleoside-diphosphate kinase: AK9.

Reaction sequence 52:
1) 1-Phosphatidyl-D-myo-inositol <=> 1-Phosphatidyl-1D-myo-inositol 4-phosphate. ATP + 1-Phosphatidyl-D-myo-inositol <=> ADP + 1-Phosphatidyl-1D-myo-inositol 4-phosphate (R03361, EC 2.7.1.67). Catalysed by phosphatidylinositol 4-kinase A: PI4KA (123626239); phosphatidylinositol 4-kinase type 2: PI4K2B (123637341), PI4K2A (123650166); phosphatidylinositol 4-kinase B: PI4KB (123633969).
2) 1-Phosphatidyl-1D-myo-inositol 4-phosphate <=> 1-Phosphatidyl-D-myo-inositol 4,5-bisphosphate. ATP + 1-Phosphatidyl-1D-myo-inositol 4-phosphate <=> ADP + 1-Phosphatidyl-D-myo-inositol 4,5-bisphosphate (R03469, EC 2.7.1.68). Catalysed by 1-phosphatidylinositol-4-phosphate 5-kinase: PIP5K1C (123633587), PIP5K1A (123633964), PIP5K1B (123645883); phosphatidylinositol-4-phosphate 5-kinase-like protein 1: PIP5KL1 (123646423).
3) 1-Phosphatidyl-D-myo-inositol 4,5-bisphosphate <=> D-myo-Inositol 1,4,5-trisphosphate. 1-Phosphatidyl-D-myo-inositol 4,5-bisphosphate + H2O <=> D-myo-Inositol 1,4,5-trisphosphate + 1,2-Diacyl-sn-glycerol (R03435, EC 3.1.4.11). Catalysed by phosphatidylinositol phospholipase C, gamma-1: PLCG1 (123622735); phosphatidylinositol phospholipase C, delta: PLCD3 (123621046), PLCD1 (123627239), PLCD4 (123644007); phosphatidylinositol phospholipase C, beta: PLCB4 (123622057), PLCB1 (123622065), PLCB2 (123624366), PLCB3 (123641430); phosphatidylinositol phospholipase C, gamma-2: PLCG2 (123625473); phosphatidylinositol phospholipase C, epsilon: PLCE1 (123650260); phosphatidylinositol phospholipase C, zeta: PLCZ1 (123640691); phosphatidylinositol phospholipase C, eta: PLCH1 (123630200), PLCH2 (123634749).
4) D-myo-Inositol 1,4,5-trisphosphate <=> 1D-myo-Inositol 1,3,4,5-tetrakisphosphate. ATP + D-myo-Inositol 1,4,5-trisphosphate <=> ADP + 1D-myo-Inositol 1,3,4,5-tetrakisphosphate (R03433, EC 2.7.1.127). Catalysed by 1D-myo-inositol-triphosphate 3-kinase: ITPKC (123624304), ITPKB (123627537), ITPKA (123627920).

Reaction sequence 53:
1) 1D-myo-Inositol 1,3,4,5-tetrakisphosphate <=> 1D-myo-Inositol 1,3,4-trisphosphate. 1D-myo-Inositol 1,3,4,5-tetrakisphosphate + H2O <=> 1D-myo-Inositol 1,3,4-trisphosphate + Orthophosphate (R03430, EC 3.1.3.56). Catalysed by inositol polyphosphate 5-phosphatase INPP5A: INPP5A (123650405); inositol polyphosphate 5-phosphatase INPP5J/K: INPP5K (123620693), INPP5J (123625858).
2) 1D-myo-Inositol 1,3,4-trisphosphate <=> D-myo-Inositol 3,4-bisphosphate. 1D-myo-Inositol 1,3,4-trisphosphate + H2O <=> D-myo-Inositol 3,4-bisphosphate + Orthophosphate (R03427, EC 3.1.3.57). Catalysed by inositol polyphosphate 1-phosphatase: INPP1 (123643810).
3) D-myo-Inositol 3,4-bisphosphate <=> 1D-myo-Inositol 3-phosphate. D-myo-Inositol 3,4-bisphosphate + H2O <=> 1D-myo-Inositol 3-phosphate + Orthophosphate (R04372, EC 3.1.3.66). Catalysed by inositol polyphosphate-4-phosphatase: INPP4A (123637228), INPP4B (123638540).
4) 1D-myo-Inositol 3-phosphate <=> myo-Inositol. 1D-myo-Inositol 3-phosphate + H2O <=> myo-Inositol + Orthophosphate (R01187, EC 3.1.3.25). Catalysed by myo-inositol-1(or 4)-monophosphatase: IMPA2 (123621828), 123645179, 123645180.

Reaction sequence 54:
1) [Protein]-L-serine <=> (Xyl)1 (Ser)1. UDP-D-xylose + [Protein]-L-serine <=> UDP + G00154 (R05925, EC 2.4.2.26). Catalysed by protein xylosyltransferase: XYLT2 (123620720), XYLT1 (123632421).
2) (Xyl)1 (Ser)1 <=> (Gal)1 (Xyl)1 (Ser)1. UDP-D-galactose + G00154 <=> UDP + G00155 (R05926, EC 2.4.1.133). Catalysed by xylosylprotein 4-beta-galactosyltransferase: B4GALT7 (123623442).
3) (Gal)1 (Xyl)1 (Ser)1 <=> (Gal)2 (Xyl)1 (Ser)1. UDP-D-galactose + G00155 <=> UDP + G00156 (R05927, EC 2.4.1.134). Catalysed by galactosylxylosylprotein 3-beta-galactosyltransferase: B3GALT6 (123636029).
4) (Gal)2 (Xyl)1 (Ser)1 <=> (Gal)2 (GlcA)1 (Xyl)1 (Ser)1. UDP-D-glucuronate + G00156 <=> UDP + G00157 (R05928, EC 2.4.1.135). Catalysed by galactosylgalactosylxylosylprotein 3-beta-glucuronosyltransferase 3: B3GAT3 (123641313).

Reaction sequence 55:
1) L-Tryptophan <=> 5-Hydroxy-L-tryptophan. Tetrahydrobiopterin + L-Tryptophan + Oxygen <=> 5-Hydroxy-L-tryptophan + Dihydrobiopterin + H2O (R01814, EC 1.14.16.4). Catalysed by tryptophan 5-monooxygenase: TPH2 (123640652), TPH1 (123642496).
2) 5-Hydroxy-L-tryptophan <=> Serotonin. 5-Hydroxy-L-tryptophan <=> Serotonin + CO2 (R02701, EC 4.1.1.28). Catalysed by aromatic-L-amino-acid/L-tryptophan decarboxylase: DDC.
3) Serotonin <=> N-Acetylserotonin. Acetyl-CoA + Serotonin <=> CoA + N-Acetylserotonin (R02911, EC 2.3.1.87). Catalysed by arylalkylamine N-acetyltransferase: AANAT (123620487).
4) N-Acetylserotonin <=> Melatonin. S-Adenosyl-L-methionine + N-Acetylserotonin <=> S-Adenosyl-L-homocysteine + Melatonin (R03130, EC 2.1.1.4). Catalysed by acetylserotonin O-methyltransferase: ASMT (123628068).

Reaction sequence 56 (genes listed for only part of it):
1) L-Histidine <=> Urocanate. L-Histidine <=> Urocanate + Ammonia (R01168, EC 4.3.1.3). Catalysed by histidine ammonia-lyase: HAL (123639419).
2) Urocanate <=> 4-Imidazolone-5-propanoate. 4-Imidazolone-5-propanoate <=> Urocanate + H2O (R02914, EC 4.2.1.49). Catalysed by urocanate hydratase: UROC1 (123625960).
3) 4-Imidazolone-5-propanoate <=> N-Formimino-L-glutamate. 4-Imidazolone-5-propanoate + H2O <=> N-Formimino-L-glutamate (R02288, EC 3.5.2.7). Catalysed by imidazolonepropionase: AMDHD1 (123639423).
4) N-Formimino-L-glutamate <=> N-Formyl-L-glutamate. Reaction R02286. No gene is listed for this step.
5) N-Formyl-L-glutamate <=> L-Glutamate. Reaction R00525. No gene is listed for this step.
  Alternative to steps 4-5: N-Formimino-L-glutamate <=> L-Glutamate. 5-Formiminotetrahydrofolate + L-Glutamate <=> Tetrahydrofolate + N-Formimino-L-glutamate (R02287, EC 2.1.2.5). Catalysed by glutamate formiminotransferase / formiminotetrahydrofolate cyclodeaminase: FTCD (123630828).

Reaction sequence 57:
1) Glycine + Lipoylprotein <=> [Protein]-S8-aminomethyldihydrolipoyllysine + CO2 (R03425, EC 1.4.4.2). Catalysed by glycine cleavage system P protein (glycine dehydrogenase): GLDC (123646648).
2) [Protein]-S8-aminomethyldihydrolipoyllysine + Tetrahydrofolate <=> Dihydrolipoylprotein + 5,10-Methylenetetrahydrofolate + Ammonia (R04125, EC 2.1.2.10). Catalysed by glycine cleavage system T protein (aminomethyltransferase): AMT (123623273).
3) Dihydrolipoylprotein <=> Lipoylprotein. Dihydrolipoylprotein + NAD+ <=> Lipoylprotein + NADH + H+ (R03815, EC 1.8.1.4). Catalysed by dihydrolipoyl dehydrogenase: DLD.
4) From the substrate of step 2: Glycine + Tetrahydrofolate <=> Ammonia + 5,10-Methylenetetrahydrofolate. Glycine + Tetrahydrofolate + NAD+ <=> 5,10-Methylenetetrahydrofolate + Ammonia + CO2 + NADH + H+ (R01221, EC 1.4.1.27). Catalysed by glycine cleavage system P protein (glycine dehydrogenase): GLDC; dihydrolipoyl dehydrogenase: DLD; glycine cleavage system T protein (aminomethyltransferase): AMT; glycine cleavage system H protein: GCSH (123625069).

Reaction sequence 58:
1) D-Galactose <=> alpha-D-Galactose (R10619, EC 5.1.3.3). Catalysed by aldose 1-epimerase: GALM (123636816).
2) alpha-D-Galactose <=> alpha-D-Galactose 1-phosphate. ATP + alpha-D-Galactose <=> ADP + alpha-D-Galactose 1-phosphate (R01092, EC 2.7.1.6). Catalysed by galactokinase: GALK1 (123650805).
3) alpha-D-Galactose 1-phosphate + UDP-glucose <=> UDP-alpha-D-galactose + D-Glucose 1-phosphate. UDP-glucose + alpha-D-Galactose 1-phosphate <=> D-Glucose 1-phosphate + UDP-alpha-D-galactose (R00955, EC 2.7.7.12). Catalysed by UDPglucose--hexose-1-phosphate uridylyltransferase: GALT (123646190).
4) UDP-alpha-D-galactose <=> UDP-glucose. UDP-glucose <=> UDP-alpha-D-galactose (R00291, EC 5.1.3.2). Catalysed by UDP-glucose 4-epimerase: GALE (123634419).

Reaction sequence 59:
1) N-Acylsphingosine <=> Galactosylceramide. UDP-alpha-D-galactose + N-Acylsphingosine <=> UDP + Galactosylceramide (R01500, EC 2.4.1.47). Catalysed by ceramide galactosyltransferase: UGT8 (123627686).
2) Galactosylceramide <=> Sulfatide. 3'-Phosphoadenylyl sulfate + Galactosylceramide <=> Adenosine 3',5'-bisphosphate + Sulfatide (R04017, EC 2.8.2.11). Catalysed by galactosylceramide sulfotransferase: GAL3ST1 (123625839).
3) New starting compound: 1-Alkyl-2-acylglycerol <=> Galactosyl-1-alkyl-2-acylglycerol. 1-Alkyl-2-acylglycerol + UDP-alpha-D-galactose <=> Galactosyl-1-alkyl-2-acylglycerol + UDP (R10804, EC 2.4.1.47). Catalysed by ceramide galactosyltransferase: UGT8.
4) Galactosyl-1-alkyl-2-acylglycerol <=> Seminolipid. 3'-Phosphoadenylyl sulfate + Galactosyl-1-alkyl-2-acylglycerol <=> Adenosine 3',5'-bisphosphate + Seminolipid (R10805, EC 2.8.2.11). Catalysed by galactosylceramide sulfotransferase: GAL3ST1.

Reaction sequence 60:
1) Acetyl-CoA <=> Malonyl-CoA. ATP + Acetyl-CoA + HCO3- <=> ADP + Orthophosphate + Malonyl-CoA (R00742, EC 6.4.1.2). Catalysed by acetyl-CoA carboxylase / biotin carboxylase 2: ACACB (123625896); acetyl-CoA carboxylase / biotin carboxylase 1: ACACA (123620372).
2) Malonyl-CoA <=> Malonyl-[acyl-carrier protein]. Malonyl-CoA + Acyl-carrier protein <=> CoA + Malonyl-[acyl-carrier protein] (R01626, EC 2.3.1.39, 2.3.1.85). Catalysed by [acyl-carrier-protein] S-malonyltransferase: MCAT (123640264); fatty acid synthase, animal type: FASN.
3) From the substrate of step 1: Acetyl-CoA <=> Acetyl-[acyl-carrier protein]. Acetyl-CoA + Acyl-carrier protein <=> CoA + Acetyl-[acyl-carrier protein] (R01624, EC 2.3.1.85). Catalysed by fatty acid synthase, animal type: FASN.
4) Acetyl-[acyl-carrier protein] + Malonyl-[acyl-carrier protein] <=> Acetoacetyl-[acp]. Reaction R04355 (FASN, OXSM), as in step 1 of reaction sequence 1.

Reaction sequence 61:
1) sn-Glycerol 3-phosphate <=> 1-Acyl-sn-glycerol 3-phosphate. sn-Glycerol 3-phosphate + Acyl-CoA <=> 1-Acyl-sn-glycerol 3-phosphate + CoA (R00851, EC 2.3.1.15). Catalysed by glycerol-3-phosphate O-acyltransferase 1/2: GPAT2 (123637460), GPAM (123649871); glycerol-3-phosphate O-acyltransferase 3/4: GPAT4 (123626618), GPAT3 (123627237).
2) 1-Acyl-sn-glycerol 3-phosphate <=> Phosphatidate. Phosphatidate + CoA <=> 1-Acyl-sn-glycerol 3-phosphate + Acyl-CoA (R02241, EC 2.3.1.51). Catalysed by lysophosphatidate acyltransferase: AGPAT1 (123631779), AGPAT2 (123646686); lysocardiolipin and lysophospholipid acyltransferase: LCLAT1 (123636767); lysophospholipid acyltransferase 1/2: MBOAT2 (123636578), MBOAT1 (123638324); lysophosphatidic acid acyltransferase / lysophosphatidylinositol acyltransferase: AGPAT3 (123630795), AGPAT4 (123633440); lysophosphatidiate acyltransferase: AGPAT5 (123626570).
3) Phosphatidate <=> 1,2-Diacyl-sn-glycerol. Phosphatidate + H2O <=> 1,2-Diacyl-sn-glycerol + Orthophosphate (R02239, EC 3.1.3.4). Catalysed by phospholipid phosphatase: PLPP2 (123632009), PLPP3 (123635600), PLPP1 (123647983); phosphatidate phosphatase LPIN: LPIN2 (123621569), LPIN3 (123622278), LPIN1 (123636602).
4) 1,2-Diacyl-sn-glycerol <=> Triacylglycerol. Triacylglycerol + CoA <=> 1,2-Diacyl-sn-glycerol + Acyl-CoA (R02251, EC 2.3.1.20). Catalysed by diacylglycerol O-acyltransferase 1: DGAT1 (123644864); diacylglycerol O-acyltransferase 2: DGAT2 (123641013); 2-acylglycerol O-acyltransferase 3: MOGAT3 (123631659).

Reaction sequence 62:
1) D-Fructose 6-phosphate <=> D-Glucosamine 6-phosphate. L-Glutamine + D-Fructose 6-phosphate <=> L-Glutamate + D-Glucosamine 6-phosphate (R00768, EC 2.6.1.16). Catalysed by glutamine---fructose-6-phosphate transaminase (isomerizing): GFPT2 (123621798), GFPT1 (123637004).
2) D-Glucosamine 6-phosphate <=> N-Acetyl-D-glucosamine 6-phosphate. Acetyl-CoA + D-Glucosamine 6-phosphate <=> CoA + N-Acetyl-D-glucosamine 6-phosphate (R02058, EC 2.3.1.4). Catalysed by glucosamine-phosphate N-acetyltransferase: GNPNAT1 (123649117).
3) N-Acetyl-D-glucosamine 6-phosphate <=> N-Acetyl-alpha-D-glucosamine 1-phosphate (R08193, EC 5.4.2.3). Catalysed by phosphoacetylglucosamine mutase: PGM3 (123633032).
4) N-Acetyl-alpha-D-glucosamine 1-phosphate <=> UDP-N-acetyl-alpha-D-glucosamine. UTP + N-Acetyl-alpha-D-glucosamine 1-phosphate <=> Diphosphate + UDP-N-acetyl-alpha-D-glucosamine (R00416, EC 2.7.7.23). Catalysed by UDP-N-acetylglucosamine/UDP-N-acetylgalactosamine diphosphorylase: UAP1 (123635241), UAP1L1 (123645585).

Reaction sequence 63:
1) L-Ornithine <=> L-Glutamate 5-semialdehyde. L-Ornithine + 2-Oxoglutarate <=> L-Glutamate 5-semialdehyde + L-Glutamate (R00667, EC 2.6.1.13). Catalysed by ornithine--oxo-acid transaminase: OAT (123649821).
2) L-Glutamate 5-semialdehyde <=> (S)-1-Pyrroline-5-carboxylate. L-Glutamate 5-semialdehyde <=> (S)-1-Pyrroline-5-carboxylate + H2O (R03314). Non-enzymatic.
3) (S)-1-Pyrroline-5-carboxylate <=> L-Proline. L-Proline + NAD+ <=> (S)-1-Pyrroline-5-carboxylate + NADH + H+ (R01248, EC 1.5.1.2). Catalysed by pyrroline-5-carboxylate reductase: PYCR2 (123627528), PYCR3 (123644903), PYCR1 (123650712). Alternatively: L-Proline + NADP+ <=> (S)-1-Pyrroline-5-carboxylate + NADPH + H+ (R01251, EC 1.5.1.2). Catalysed by pyrroline-5-carboxylate reductase: PYCR2, PYCR3, PYCR1.
4) L-Proline <=> (S)-1-Pyrroline-5-carboxylate. L-Proline + Quinone <=> (S)-1-Pyrroline-5-carboxylate + Hydroquinone (R01253, EC 1.5.5.2). Catalysed by proline dehydrogenase: 123626285.

Reaction sequence 64:
1) C22970 <=> C22971. C22970 + H2O <=> C22971 + Hexadecanoic acid (R13398, EC 3.-.-.-). Catalysed by GPI inositol-deacylase: PGAP1 (123643430).
2) C22971 <=> C22963. C22971 + H2O <=> C22963 + Ethanolamine phosphate (R13399, EC 3.1.-.-). Catalysed by ethanolamine phosphate phosphodiesterase: MPPE1 (123621826).
3) C22963 <=> C22964. C22963 + H2O <=> C22964 + Unsaturated fatty acid (R13394, EC 3.1.1.-). Catalysed by post-GPI attachment to proteins factor 3: PGAP3 (123620837).
4) C22964 <=> C22965. C22964 + Stearoyl-CoA <=> C22965 + CoA (R13396, EC 2.3.1.-). Catalysed by post-GPI attachment to proteins factor 2: PGAP2 (123641097).

Reaction sequence 65:
1) 3-Phospho-D-glycerate <=> 3-Phosphonooxypyruvate. 3-Phospho-D-glycerate + NAD+ <=> 3-Phosphonooxypyruvate + NADH + H+ (R01513, EC 1.1.1.95). Catalysed by D-3-phosphoglycerate dehydrogenase / 2-oxoglutarate reductase: PHGDH (123635121).
2) 3-Phosphonooxypyruvate <=> O-Phospho-L-serine. O-Phospho-L-serine + 2-Oxoglutarate <=> 3-Phosphonooxypyruvate + L-Glutamate (R04173, EC 2.6.1.52). Catalysed by phosphoserine aminotransferase: PSAT1 (123646639).
3) O-Phospho-L-serine <=> L-Serine. O-Phospho-L-serine + H2O <=> L-Serine + Orthophosphate (R00582, EC 3.1.3.3). Catalysed by phosphoserine phosphatase: PSPH (123632670).

Reaction sequence 66:
1) L-Glutamate <=> 4-Aminobutanoate. L-Glutamate <=> 4-Aminobutanoate + CO2 (R00261, EC 4.1.1.15). Catalysed by glutamate decarboxylase: 123621729, GAD2 (123626227).
2) 4-Aminobutanoate <=> Succinate semialdehyde. 4-Aminobutanoate + 2-Oxoglutarate <=> Succinate semialdehyde + L-Glutamate (R01648, EC 2.6.1.19). Catalysed by 4-aminobutyrate aminotransferase / (S)-3-amino-2-methylpropionate transaminase: ABAT (123632357).
3) Succinate semialdehyde <=> Succinate. Succinate semialdehyde + NAD+ + H2O <=> Succinate + NADH + H+ (R00713, EC 1.2.1.24). Catalysed by succinate-semialdehyde dehydrogenase: ALDH5A1 (123638335).

Reaction sequence 67:
1) Dimethylallyl diphosphate + Isopentenyl diphosphate <=> Geranyl diphosphate. Dimethylallyl diphosphate + Isopentenyl diphosphate <=> Diphosphate + Geranyl diphosphate (R01658, EC 2.5.1.1). Catalysed by farnesyl diphosphate synthase: FDPS (123634070); geranylgeranyl diphosphate synthase, type III: GGPS1 (123627581).
2) Geranyl diphosphate + Isopentenyl diphosphate <=> trans,trans-Farnesyl diphosphate. Geranyl diphosphate + Isopentenyl diphosphate <=> Diphosphate + trans,trans-Farnesyl diphosphate (R02003, EC 2.5.1.10). Catalysed by farnesyl diphosphate synthase: FDPS; geranylgeranyl diphosphate synthase, type III: GGPS1.
3) trans,trans-Farnesyl diphosphate + Isopentenyl diphosphate <=> Geranylgeranyl diphosphate. trans,trans-Farnesyl diphosphate + Isopentenyl diphosphate <=> Diphosphate + Geranylgeranyl diphosphate (R02061, EC 2.5.1.29). Catalysed by geranylgeranyl diphosphate synthase, type III: GGPS1.

Reaction sequence 68:
1) 1D-myo-Inositol 1,3,4-trisphosphate <=> 1D-myo-Inositol 1,3,4,6-tetrakisphosphate. ATP + 1D-myo-Inositol 1,3,4-trisphosphate <=> ADP + 1D-myo-Inositol 1,3,4,6-tetrakisphosphate (R03429, EC 2.7.1.159). Catalysed by inositol-1,3,4-trisphosphate 5/6-kinase / inositol-tetrakisphosphate 1-kinase: ITPK1 (123645174).
2) 1D-myo-Inositol 1,3,4,6-tetrakisphosphate <=> 1D-myo-Inositol 1,3,4,5,6-pentakisphosphate. ATP + 1D-myo-Inositol 1,3,4,6-tetrakisphosphate <=> ADP + 1D-myo-Inositol 1,3,4,5,6-pentakisphosphate (R03478, EC 2.7.1.140). Catalysed by inositol-polyphosphate multikinase: IPMK (123650213).
3) 1D-myo-Inositol 1,3,4,5,6-pentakisphosphate <=> Phytic acid. Phytic acid + ADP <=> 1D-myo-Inositol 1,3,4,5,6-pentakisphosphate + ATP (R05202, EC 2.7.1.158). Catalysed by inositol-pentakisphosphate 2-kinase: IPPK (123646333).

Reaction sequence 69:
1) (Gal)2 (GlcA)1 (Xyl)1 (Ser)1 <=> (Gal)2 (GalNAc)1 (GlcA)1 (Xyl)1 (Ser)1. UDP-N-acetyl-D-galactosamine + G00157 <=> UDP + G00158 (R05929, EC 2.4.1.174). Catalysed by chondroitin sulfate N-acetylgalactosaminyltransferase 1/2: CSGALNACT1 (123626380), CSGALNACT2 (123649892).
2) (Gal)2 (GalNAc)1 (GlcA)1 (Xyl)1 (Ser)1 <=> (Gal)2 (GalNAc)1 (GlcA)2 (Xyl)1 (Ser)1. UDP-D-glucuronate + G00158 <=> UDP + G00159 (R05931, EC 2.4.1.226). Catalysed by chondroitin polymerizing factor: CHPF (123643819); chondroitin polymerizing factor 2: CHPF2 (123647503); chondroitin sulfate synthase: CHSY1 (123644492), 123648256.
3) (Gal)2 (GalNAc)1 (GlcA)2 (Xyl)1 (Ser)1 <=> (Gal)2 (GalNAc)2 (GlcA)2 (Xyl)1 (Ser)1. UDP-N-acetyl-D-galactosamine + G00159 <=> UDP + G00160 (R05932, EC 2.4.1.175). Catalysed by chondroitin polymerizing factor: CHPF; chondroitin sulfate synthase: CHSY1, 123648256.

Reaction sequence 70:
1) (Gal)2 (GlcA)1 (Xyl)1 (Ser)1 <=> (Gal)2 (GlcA)1 (GlcNAc)1 (Xyl)1 (Ser)1. UDP-N-acetyl-D-glucosamine + G00157 <=> UDP + G00162 (R05930, EC 2.4.1.223). Catalysed by alpha-1,4-N-acetylglucosaminyltransferase EXTL2: EXTL2 (123635346); alpha-1,4-N-acetylglucosaminyltransferase EXTL3: EXTL3 (123626528).
2) (Gal)2 (GlcA)1 (GlcNAc)1 (Xyl)1 (Ser)1 <=> (Gal)2 (GlcA)2 (GlcNAc)1 (Xyl)1 (Ser)1. UDP-D-glucuronate + G00162 <=> UDP + G00163 (R05935, EC 2.4.1.225). Catalysed by glucuronyl/N-acetylglucosaminyl transferase EXT1: EXT1 (123645168); glucuronyl/N-acetylglucosaminyl transferase EXT2: EXT2 (123642622).
3) (Gal)2 (GlcA)2 (GlcNAc)1 (Xyl)1 (Ser)1 <=> (Gal)2 (GlcA)2 (GlcNAc)2 (Xyl)1 (Ser)1. UDP-N-acetyl-D-glucosamine + G00163 <=> UDP + G00164 (R05936, EC 2.4.1.224). Catalysed by alpha-1,4-N-acetylglucosaminyltransferase EXTL1: EXTL1 (123634380); alpha-1,4-N-acetylglucosaminyltransferase EXTL3: EXTL3.

Reaction sequence 71:
1) L-Arginine <=> Guanidinoacetate. L-Arginine + Glycine <=> L-Ornithine + Guanidinoacetate (R00565, EC 2.1.4.1). Catalysed by glycine amidinotransferase: GATM (123622168).
2) Guanidinoacetate <=> Creatine. S-Adenosyl-L-methionine + Guanidinoacetate <=> S-Adenosyl-L-homocysteine + Creatine (R01883, EC 2.1.1.2). Catalysed by guanidinoacetate N-methyltransferase: GAMT (123632776).
3) Creatine <=> Phosphocreatine. ATP + Creatine <=> ADP + Phosphocreatine (R01881, EC 2.7.3.2). Catalysed by creatine kinase: CKMT1A (123630540), CKB (123644026), CKMT2 (123648067); creatine kinase M-type: CKM (123623960).
4) Phosphocreatine <=> Creatinine. Phosphocreatine <=> Creatinine + Orthophosphate (R07420). Non-enzymatic.

Reaction sequence 72:
1) Cholic acid <=> Choloyl-CoA. ATP + Cholic acid + CoA <=> AMP + Diphosphate + Choloyl-CoA (R02794, EC 6.2.1.7). Catalysed by solute carrier family 27 (fatty acid transporter), member 5: SLC27A5 (123624765).
2) Choloyl-CoA <=> Taurocholate. Choloyl-CoA + Taurine <=> CoA + Taurocholate (R03720, EC 2.3.1.65). Catalysed by bile acid-CoA:amino acid N-acyltransferase: BAAT (123645821).
3) From the product of step 1: Choloyl-CoA <=> Glycocholate. Choloyl-CoA + Glycine <=> CoA + Glycocholate (R03718, EC 2.3.1.65). Catalysed by bile acid-CoA:amino acid N-acyltransferase: BAAT.

Reaction sequence 73:
1) L-Glutamate <=> L-Glutamyl 5-phosphate. ATP + L-Glutamate <=> ADP + L-Glutamyl 5-phosphate (R00239, EC 2.7.2.11). Catalysed by delta-1-pyrroline-5-carboxylate synthetase: ALDH18A1 (123650255).
2) L-Glutamyl 5-phosphate <=> L-Glutamate 5-semialdehyde. L-Glutamate 5-semialdehyde + Orthophosphate + NADP+ <=> L-Glutamyl 5-phosphate + NADPH + H+ (R03313, EC 1.2.1.41). Catalysed by delta-1-pyrroline-5-carboxylate synthetase: ALDH18A1.
3) L-Glutamate 5-semialdehyde <=> (S)-1-Pyrroline-5-carboxylate. L-Glutamate 5-semialdehyde <=> (S)-1-Pyrroline-5-carboxylate + H2O (R03314). Non-enzymatic.
4) (S)-1-Pyrroline-5-carboxylate <=> L-Proline. Reaction R01251 (PYCR2, PYCR3, PYCR1), as in step 3 of reaction sequence 63.

Reaction sequence 74:
1) Triacylglycerol <=> 1,2-Diacyl-sn-glycerol. Triacylglycerol + H2O <=> 1,2-Diacyl-sn-glycerol + Fatty acid (R02250, EC 3.1.1.3). Catalysed by bile salt-stimulated lipase: CEL (123646558); patatin-like phospholipase domain-containing protein 3: PNPLA3 (123639236); pancreatic triacylglycerol lipase: 123650235; pancreatic lipase-related protein 1: PNLIPRP1 (123650234); pancreatic lipase-related protein 2: 123650233; pancreatic lipase-related protein 3: PNLIPRP3 (123649717); gastric triacylglycerol lipase: LIPF (123650406); patatin-like phospholipase domain-containing protein 2: PNPLA2 (123642954); hepatic triacylglycerol lipase: LIPC (123623242); endothelial lipase: LIPG (123621940).
2) 1,2-Diacyl-sn-glycerol <=> 1-Acylglycerol. 1,2-Diacyl-sn-glycerol + H2O <=> 1-Acylglycerol + Fatty acid (R02687, EC 3.1.1.3). Catalysed by bile salt-stimulated lipase: CEL; patatin-like phospholipase domain-containing protein 3: PNPLA3; pancreatic triacylglycerol lipase: 123650235; pancreatic lipase-related protein 1: PNLIPRP1; pancreatic lipase-related protein 2: 123650233; pancreatic lipase-related protein 3: PNLIPRP3; gastric triacylglycerol lipase: LIPF; patatin-like phospholipase domain-containing protein 2: PNPLA2; hepatic triacylglycerol lipase: LIPC; endothelial lipase: LIPG.
3) 1-Acylglycerol <=> Glycerol. 1-Acylglycerol + H2O <=> Glycerol + Fatty acid (R01351, EC 3.1.1.23). Catalysed by acylglycerol lipase: MGLL (123625728); abhydrolase domain-containing protein 16A: ABHD16A (123631738).

Reaction sequence 75:
1) Propanoyl-CoA <=> (S)-Methylmalonyl-CoA. ATP + Propanoyl-CoA + HCO3- <=> ADP + Orthophosphate + (S)-Methylmalonyl-CoA (R01859, EC 6.4.1.3). Catalysed by propionyl-CoA carboxylase alpha subunit: PCCA (123649320); propionyl-CoA carboxylase beta subunit: PCCB (123629401).

Name of this pathway: Metabolic pathways - Lemur catta (Ring-tailed lemur)
KEGG pathway lcat01100
